Cysteine Metabolism in an organism or community that the file does not name
Subsystem of ModelinRefCondition_fgam (SystemsBioinformatics/cbmpy), a genome-scale metabolic model of an organism or community that the file does not name. It holds 6 reactions.
The model file names no subsystems; reactions are grouped by the subsystem or pathway that their identifiers have in BiGG, VMH, KEGG or MetaCyc, so a group may be only a fragment of its pathway.

reaction | equation | compartment | EC | gene rule | PMID
adenylyl-sulfate kinase | ATP + Adenosine 5'-phosphosulfate → ADP + H+ + 3'-Phosphoadenylyl sulfate | cytosol | 2.7.1.25 | - | -
phosphoadenylyl-sulfate reductase (thioredoxin) | 3'-Phosphoadenylyl sulfate + Reduced thioredoxin → 2 H+ + Adenosine 3',5'-bisphosphate + Sulfite + Oxidized thioredoxin | cytosol | 1.8.4.8 | - | -
3',5'-bisphosphate nucleotidase | H2O + Adenosine 3',5'-bisphosphate → Phosphate + AMP | cytosol | 3.1.3.7, 3.1.3.97 | - | -
Alanyl aminopeptidase (cys-gly) | Cys-Gly + H2O → Glycine + L-Cysteine | cytosol | 3.4.11.1, 3.4.11.2, 3.4.11.23 | - | -
cysteine transaminase | 2-Oxoglutarate + L-Cysteine ⇌ L-Glutamate + Mercaptopyruvate | cytosol | 2.6.1.1, 2.6.1.3 | - | -
cysteine synthase | O-Acetyl-L-serine + Hydrogen sulfide → H+ + Acetate + L-Cysteine | cytosol | 2.5.1.47, 2.5.1.65 | - | -